Amino acids and related molecules in Bacteroides ovatus ATCC 8483
Subsystem of EMBL GEMs Bacteroides ovatus ATCC 8483, a genome-scale metabolic model of Bacteroides ovatus ATCC 8483. It holds 6 reactions and 4 genes.
The model file names no subsystems; reactions are grouped by the subsystem or pathway that their identifiers have in BiGG, VMH, KEGG or MetaCyc, so a group may be only a fragment of its pathway.

1. Imidazole glycerol 3 phosphate synthase (IG3PS_1), EC 2.4.2.-, 4.1.3.-, 4.3.2.
   L-Glutamine + 5-[(5-phospho-1-deoxyribulos-1-ylamino)methylideneamino]-1-(5-phosphoribosyl)imidazole-4-carboxamide -> 5-Amino-1-(5-Phospho-D-ribosyl)imidazole-4-carboxamide + D-erythro-1-(Imidazol-4-yl)glycerol 3-phosphate + L-Glutamate + 2 H+  (cytosol)
   Genes: hisF [WP_004297046_1]

2. Histidinol phosphate transaminase (HSTPTr), EC 2.6.1.9
   L-Glutamate + 3-(Imidazol-4-yl)-2-oxopropyl phosphate -> 2-Oxoglutarate + H+ + L-Histidinol phosphate  (cytosol)
   Genes: Bovatus_RS17070 [WP_004298294_1]

3. Imidazolonepropionase (IZPN_1), EC 3.5.2, 3.5.2.7
   H2O + 4-Imidazolone-5-propanoate -> N-Formimidoyl-L-glutamate  (cytosol)
   Genes: hutI [WP_004296317_1]

4. 5 deoxyribos 5 ylhomocysteinase (RHCYS), EC 4.4.1.21
   H2O + S-Ribosyl-L-homocysteine -> L-Homocysteine + D-Ribose  (cytosol)

5. L methionine R oxide reductase  trdrd (METSR_R1)
   Reduced thioredoxin + L methionine R oxide -> H2O + L-Methionine + Oxidized thioredoxin  (cytosol)
   Genes: msrB [WP_004296207_1]

6. L methionine R oxide  H2O2 (METSR_R2)
   Hydrogen peroxide + L-Methionine -> H2O + L methionine R oxide  (cytosol)
   Genes: msrB [WP_004296207_1]